AGORA2 Blautia torques ERR1204037: Phenylalanine metabolism
Organism: Blautia torques ERR1204037
10 reactions and 13 genes.

- D-Erythrose 4-phosphate + H2O + Phosphoenolpyruvate → 2-Dehydro-3-deoxy-D-arabino-heptonate 7-phosphate + phosphate in the cytosol. 3-deoxy-D-arabino-heptulosonate 7-phosphate synthetase (EC 4.1.2.15), encoded by ERR1204037.contigs.RAST.CDS.856 and ERR1204037.contigs.RAST.CDS.1318 and unknown gene.
- 2-Dehydro-3-deoxy-D-arabino-heptonate 7-phosphate → 3-Dehydroquinate + phosphate in the cytosol. 3-dehydroquinate synthase (EC 4.2.3.4), encoded by ERR1204037.contigs.RAST.CDS.857.
- 3-Dehydroquinate → 3-Dehydroshikimate + H2O in the cytosol. 3-dehydroquinate dehydratase, irreversible (EC 4.2.1.10), encoded by ERR1204037.contigs.RAST.CDS.17.
- 3-Dehydroshikimate + H+ + NADPH ⇌ NADP+ + Shikimate in the cytosol. shikimate dehydrogenase (EC 1.1.1.25), encoded by ERR1204037.contigs.RAST.CDS.1237 or ERR1204037.contigs.RAST.CDS.1176.
- ATP + Shikimate → ADP + H+ + Shikimate 5-phosphate in the cytosol. shikimate kinase (EC 2.7.1.71), encoded by ERR1204037.contigs.RAST.CDS.1238 or ERR1204037.contigs.RAST.CDS.597.
- Phosphoenolpyruvate + Shikimate 5-phosphate ⇌ 5-O-(1-Carboxyvinyl)-3-phosphoshikimate + phosphate in the cytosol. 3-phosphoshikimate 1-carboxyvinyltransferase (EC 2.5.1.19), encoded by ERR1204037.contigs.RAST.CDS.431.
- 5-O-(1-Carboxyvinyl)-3-phosphoshikimate → chorismate + phosphate in the cytosol. chorismate synthase (EC 4.2.3.5), encoded by ERR1204037.contigs.RAST.CDS.47.
- L-Arogenate + Oxaloacetate ⇌ L-aspartate + Prephenate in the cytosol. L-arogenate:2-oxoglutarate aminotransferase (EC 2.6.1.57), encoded by ERR1204037.contigs.RAST.CDS.1426.
- H+ + Prephenate → CO2 + H2O + keto-phenylpyruvate in the cytosol. prephenate dehydratase (EC 4.2.1.51), encoded by ERR1204037.contigs.RAST.CDS.1314.
- 2-Oxoglutarate + L-phenylalanine ⇌ L-glutamate + keto-phenylpyruvate in the cytosol. Phenylalanine Transaminase (EC 2.6.1.1, 2.6.1.42, 2.6.1.5, 2.6.1.57, 2.6.1.58, 2.6.1.9), encoded by ERR1204037.contigs.RAST.CDS.1426 or (ERR1204037.contigs.RAST.CDS.1427 and unknown gene).

Genes: ERR1204037.contigs.RAST.CDS.47, ERR1204037.contigs.RAST.CDS.856, ERR1204037.contigs.RAST.CDS.1318, ERR1204037.contigs.RAST.CDS.857, ERR1204037.contigs.RAST.CDS.17, ERR1204037.contigs.RAST.CDS.1426, ERR1204037.contigs.RAST.CDS.1427, ERR1204037.contigs.RAST.CDS.1314, ERR1204037.contigs.RAST.CDS.431, ERR1204037.contigs.RAST.CDS.1237, ERR1204037.contigs.RAST.CDS.1176, ERR1204037.contigs.RAST.CDS.1238, ERR1204037.contigs.RAST.CDS.597